1260222.3 (emmamglass/Bacterial_Pathogens_GENRE_Database): Aminoacyl-tRNA biosynthesis
Organism: Chlamydia trachomatis IU824
21 reactions and 23 genes.
The model file names no subsystems; reactions are grouped by the subsystem or pathway that their identifiers have in BiGG, VMH, KEGG or MetaCyc, so a group may be only a fragment of its pathway.
Gene identifiers with a prefix, such as cra:CTO_0815, appear to be sequence matches in KEGG and can belong to other species.

reaction | equation | compartment | EC | gene rule | PMID
rxn34556_c: Alanine---Trna Ligase | ATP + L-Alanine + tRNA(Ala) <-> PPi + AMP + L-Alanyl-tRNA + H+ | cytosol | 6.1.1.7 | cra:CTO_0815 or ctrd:SOTOND1_00800 | -
rxn30401_c: Isoleucyl-tRNA synthetase | L-Isoleucine + tRNA(Ile) + ATP <-> L-Isoleucyl-tRNA(Ile) + PPi + AMP + H+ | cytosol | 6.1.1.5 | ctrd:SOTOND1_00021 or gxl:H845_2502 | -
rxn06435_c: L-Cysteine:tRNA(Cys) ligase (AMP-forming) | tRNA(Cys) + L-Cysteine + ATP <-> L-Cysteinyl-tRNA(Cys) + PPi + AMP + H+ | cytosol | 6.1.1.16 | ctfs:CTRC342_04365 | -
rxn35534_c: L-Valine:tRNAVal ligase (AMP-forming) | tRNA(Val) + ATP + L-Valine <-> L-Valyl-tRNA(Val) + PPi + AMP + H+ | cytosol | 6.1.1.9 | ctg:E11023_01555 | -
rxn30163_c: L-Phenylalanine:tRNA(Ala) ligase (AMP-forming) | tRNA(Phe) + ATP + L-Phenylalanine <-> L-Phenylalanyl-tRNA(Phe) + PPi + AMP + H+ | cytosol | 6.1.1.20 | ctrd:SOTOND1_00504 or ctrd:SOTOND1_00895 | -
rxn30168_c: L-Leucine:tRNA(Leu) ligase (AMP-forming) | tRNA(Leu) + ATP + L-Leucine <-> L-Leucyl-tRNA + PPi + AMP + H+ | cytosol | 6.1.1.4 | ctrd:SOTOND1_00217 | -
rxn35213_c: Glycine:tRNA(Gly) ligase (AMP-forming) | tRNA(Gly) + ATP + Glycine <-> Glycyl-tRNA(Gly) + PPi + AMP + H+ | cytosol | 6.1.1.14 | ctrd:SOTOND1_00850 | -
rxn06446_c: L-Serine:tRNA(Ser) ligase (AMP-forming) | tRNA(Ser) + ATP + L-Serine <-> L-Seryl-tRNA(Ser) + PPi + AMP + 2 H+ | cytosol | 6.1.1.11 | ctrd:SOTOND1_00776 | -
rxn30394_c: Histidyl-tRNA synthetase | L-Histidine + tRNA(His) + ATP <-> L-Histidyl-tRNA(His) + PPi + AMP + H+ | cytosol | 6.1.1.21 | ctrd:SOTOND1_00578 | -
rxn30166_c: L-Threonine:tRNA(Thr) ligase (AMP-forming) | L-Threonine + tRNA(Thr) + ATP <-> L-Threonyl-tRNA(Thr) + PPi + AMP + 2 H+ | cytosol | 6.1.1.3 | ctd:CTDEC_0581 | -
rxn30161_c: Aspartyl-tRNA synthetase | tRNA(Asp) + ATP + L-Aspartate <-> L-Aspartyl-tRNA(Asp) + PPi + AMP + H+ | cytosol | 6.1.1.12, 6.1.1.23 | ctrd:SOTOND1_00577 | -
rxn30164_c: L-Lysine:tRNALys ligase (AMP-forming) | tRNA(Lys) + ATP + L-Lysine <-> L-Lysyl-tRNA + PPi + AMP | cytosol | 6.1.1.6 | ctrd:SOTOND1_00836 | -
rxn30443_c: L-Tryptophan -tRNA(Trp) ligase (AMP-forming) | tRNA(Trp) + ATP + L-Tryptophan <-> L-Tryptophanyl-tRNA(Trp) + PPi + AMP + H+ | cytosol | 6.1.1.2 | ctg:E11023_03070 | -
rxn30167_c: L-Tyrosine:tRNA(Tyr) ligase (AMP-forming) | tRNA(Tyr) + ATP + L-Tyrosine <-> L-Tyrosyl-tRNA(Tyr) + PPi + AMP + H+ | cytosol | 6.1.1.1 | ctr:CT_062 | -
rxn30352_c: Arginyl-tRNA synthetase | tRNA(Arg) + ATP + L-Arginine <-> L-Arginyl-tRNA + PPi + AMP + H+ | cytosol | 6.1.1.19 | ctrd:SOTOND1_00481 | -
rxn06445_c: L-Proline:tRNA(Pro) ligase (AMP-forming) | tRNA(Pro) + L-Proline + ATP <-> L-Prolyl-tRNA(Pro) + PPi + AMP + 2 H+ | cytosol | 6.1.1.15 | ctrd:SOTOND1_00415 | -
rxn30165_c: L-Methionine:tRNAMet ligase (AMP-forming) | tRNA(Met) + ATP + L-Methionine <-> PPi + AMP + H+ + L-Methionyl-tRNA | cytosol | 6.1.1.10 | ctg:E11023_00170 | -
rxn06434_c: L-Asparagine:tRNA(Asn) ligase (AMP-forming) | ATP + L-Asparagine + tRNA(Asn) <-> Asn-tRNA(Asn) + PPi + AMP + H+ | cytosol | 6.1.1.22 | - | -
rxn11595_c: Asp-tRNA(Asn):L-glutamine amido-ligase (ADP-forming) | Asn-tRNA(Asn) + ADP + Phosphate + L-Glutamate + 2 H+ <-> Asp-tRNA(Asn) + H2O + ATP + L-Glutamine | cytosol | 6.3.5.6 | ctrd:SOTOND1_00005 or ctr:CT_002 or ctrd:SOTOND1_00004 | -
rxn10534_c: Glu-Trna(Gln):L-Glutamine Amido-Ligase(Adp-Forming) | Glu-tRNA(Gln) + H2O + ATP + L-Glutamine <-> Gln-tRNA(Gln) + ADP + Phosphate + L-Glutamate + H+ | cytosol | 6.3.5.7 | ctrd:SOTOND1_00005 or ctr:CT_002 or ctrd:SOTOND1_00004 | -
rxn06436_c: L-Glutamate:tRNA(Gln) ligase (AMP-forming) | tRNA(Gln) + ATP + L-Glutamate <-> Glu-tRNA(Gln) + PPi + AMP | cytosol | 6.1.1.24 | - | -

Genes: cra:CTO_0815, ctrd:SOTOND1_00800, ctrd:SOTOND1_00021, gxl:H845_2502, ctfs:CTRC342_04365, ctrd:SOTOND1_00005, ctr:CT_002, ctrd:SOTOND1_00004, ctg:E11023_01555, ctrd:SOTOND1_00504, ctrd:SOTOND1_00895, ctrd:SOTOND1_00217, ctrd:SOTOND1_00850, ctrd:SOTOND1_00776, ctrd:SOTOND1_00578, ctd:CTDEC_0581, ctrd:SOTOND1_00577, ctrd:SOTOND1_00836, ctg:E11023_03070, ctr:CT_062, ctrd:SOTOND1_00481, ctrd:SOTOND1_00415, ctg:E11023_00170